SRR22360819_bin.26 (ParkinsonLab/Chicken_microbiome): Bifidobacterium shunt
Organism: an organism or community that the file does not name
3 reactions and 2 genes.

1. (S)-Lactate:NAD+ oxidoreductase (rxn00499_c0), EC 1.1.1.27
   NAD + L-Lactate ⇌ H+ + Pyruvate + NADH  (cytosol)
   Genes: k141_183507_5472_6389

2. 2-Phospho-D-glycerate 2,3-phosphomutase (rxn01106_c0), EC 5.4.2.12
   2-Phospho-D-glycerate ⇌ 3-Phosphoglycerate  (cytosol)
   Genes: k141_85441_1682_3211

3. 3-Mercaptolactate:NAD+ oxidoreductase (rxn02228_c0), EC 1.1.1.27
   NAD + 3-Mercaptolactate ⇌ H+ + NADH + Mercaptopyruvate  (cytosol)
   Genes: k141_183507_5472_6389